AminoAcids NitrogenMetabolism in an organism or community that the file does not name
Subsystem of iPfal17 (maureencarey/paradigm), a genome-scale metabolic model of an organism or community that the file does not name. It holds 8 reactions and 7 genes.

1. Glutamate-ammonia ligase (GLNS), EC 6.3.1.2
   ATP + L_Glutamate + Ammonium → ADP + L_Glutamine + H + Phosphate  (cytoplasm)
   Genes: PFI1110w

2. Glutamate dehydrogenase  NAD (GLUDxi), EC 1.4.1.2
   L_Glutamate + H2O + Nicotinamide adenine dinucleotide → 2_Oxoglutarate + Nicotinamide adenine dinucleotide reduced + nh3  (cytoplasm)
   Genes: PF08_0132

3. Glutamate dehydrogenase (NADP) (GLUDy), EC 1.4.1.4
   L_Glutamate + H2O + Nicotinamide adenine dinucleotide phosphate ⇌ 2_Oxoglutarate + Nicotinamide adenine dinucleotide phosphate reduced + nh3  (cytoplasm)
   Genes: PF14_0164

4. GLUDy[ap], EC 1.4.1.4
   H2O + Nicotinamide adenine dinucleotide phosphate + glu_L ⇌ Nicotinamide adenine dinucleotide phosphate reduced + akg + nh3  (apicoplast)
   Genes: PF14_0286

5. Carbamoyl-phosphate synthase (ammonia) (mitochondria (CBPSam), EC 6.3.4.16
   2 ATP + Bicarbonate + Ammonium → 2 ADP + Carbamoyl_phosphate + 2 H + Phosphate  (cytoplasm)
   Genes: PF13_0044

6. 1_7_1_3_mt, EC 1.7.1.3
   H + Nicotinamide adenine dinucleotide phosphate reduced + Nitrate → H2O + Nicotinamide adenine dinucleotide phosphate + Nitrite  (mitochondria)
   Genes: PF13_0353

7. nitrite reductase [NAD(P)H] (NTRIR2x_mt), EC 1.7.1.4
   5 H + 3 Nicotinamide adenine dinucleotide reduced + Nitrite → 2 H2O + 3 Nicotinamide adenine dinucleotide + Ammonium  (mitochondria)
   Genes: PF07_0085

8. 1_7_1_1_mt, EC 1.7.1.1
   H + Nicotinamide adenine dinucleotide reduced + Nitrate → H2O + Nicotinamide adenine dinucleotide + Nitrite  (mitochondria)
   Genes: PF13_0353

Genes: PFI1110w, PF07_0085, PF08_0132, PF14_0164, PF14_0286, PF13_0044, PF13_0353